One subsystem of Path2Models BMID000000142749, a genome-scale metabolic model of Aciduliprofundum sp. (strain MAR08-339): 1 reaction and 2 genes.
The model assigns no subsystems; reactions are grouped by the KEGG pathway of their KEGG reaction, so a group may be only a fragment of its pathway. Arrows are two-way because the pipeline did not curate directions.

reaction | equation | compartment | EC | gene rule | PMID
dTTP:alpha-D-glucose-1-phosphate thymidylyltransferase | H(+) + diphosphate(3-) + dTDP-alpha-D-glucose ⇌ H(+) + dTTP(3-) + alpha-D-glucose 1-phosphate(2-) | intracellular | 2.7.7.24, 2.7.7.33 | ACIM339_RS03765 or ACIM339_RS07245 | -

Genes: ACIM339_RS03765, ACIM339_RS07245

Subsystem: Polyketide sugar unit biosynthesis